One subsystem of KBase model GCF_001499655.1, a genome-scale metabolic model of Candidatus Protochlamydia naegleriophila: 18 reactions and 9 genes.
The model file names no subsystems; reactions are grouped by the subsystem or pathway that their identifiers have in BiGG, VMH, KEGG or MetaCyc, so a group may be only a fragment of its pathway.

1. phosphoenolpyruvate:D-arabinose-5-phosphate C-(1-carboxyvinyl)transferase (phosphate-hydrolysing, 2-carboxy-2-oxoethyl-forming), EC 2.5.1.55, 4.1.2.16
   H2O + Phosphoenolpyruvate + D-Arabinose5-phosphate → Phosphate + 3-Deoxy-D-manno-octulosonate8-phosphate  (cytosol)
   Genes: PNK_RS02040
   KEGG R03254

2. 3-Deoxy-D-manno-octulosonate-8-phosphate 8-phosphohydrolase, EC 3.1.3.45
   H2O + 3-Deoxy-D-manno-octulosonate8-phosphate → Phosphate + KDO  (cytosol)
   KEGG R03350

3. CTP:3-deoxy-D-manno-octulosonate cytidylyltransferase, EC 2.7.7.38
   CTP + KDO → PPi + H+ + CMP-KDO  (cytosol)
   Genes: PNK_RS04840
   KEGG R03351

4. CMP-3-deoxy-D-manno-oct-2-ulosonate:(KDO)-lipid IVA 3-deoxy-D-manno-oct-2-ulosonate transferase, EC 2.4.99.13
   CMP-KDO + KDO-lipid IV(A) ⇌ CMP + H+ + kdo2-lipid iva  (cytosol)
   Genes: PNK_RS04850
   KEGG R06285

5. Endotoxin Synthesis (lauroyl transferase), EC 2.3.1.-, 2.3.1.241
   kdo2-lipid iva + Dodecanoyl-ACP → Lauroyl-KDO2-lipid IV(A) + ACP  (cytosol)
   KEGG R05146

6. Endotoxin Synthesis (myristoyl transferase), EC 2.3.1.-
   Lauroyl-KDO2-lipid IV(A) + Myristoyl-ACP → kdo2-lipid a + ACP  (cytosol)
   KEGG R05075

7. CMP-3-deoxy-D-manno-oct-2-ulosonate:lipid IVA 3-deoxy-D-manno-oct-2-ulosonate transferase, EC 2.4.99.12
   CMP-KDO + Lipid IV(A) ⇌ CMP + H+ + KDO-lipid IV(A)  (cytosol)
   Genes: PNK_RS04850
   KEGG R04658

8. (R)-3-Hydroxytetradecanoly-[acyl-carrier-protein]:UDP-N-acetyl-glucosamine 3-O-(3-hydroxytetradecanoyl)transferase, EC 2.3.1.129
   UDP-N-acetylglucosamine + H+ + HMA → UDP-3-O-(beta-hydroxymyristoyl)-N-acetylglucosamine + ACP  (cytosol)
   Genes: PNK_RS09765
   KEGG R04567

9. UDP-3-O-[(3R)-3-hydroxymyristoyl]-N-acetylglucosamine amidohydrolase, EC 3.5.1.108
   H2O + UDP-3-O-(beta-hydroxymyristoyl)-N-acetylglucosamine ⇌ Acetate + UDP-3-O-(beta-hydroxymyristoyl)-D-glucosamine  (cytosol)
   Genes: PNK_RS09775
   KEGG R04587

10. (3R)-3-hydroxymyristoyl-[acyl-carrier protein]:UDP-3-O-[(3R)-3-hydroxymyristoyl]-alpha-D-glucosamine N-acetyltransferase, EC 2.3.1.191
   UDP-3-O-(beta-hydroxymyristoyl)-D-glucosamine + HMA → UDP-2,3-bis(3-hydroxytetradecanoyl)glucosamine + ACP  (cytosol)
   Genes: PNK_RS04455
   KEGG R04550

11. UDP-2,3-bis(3-hydroxytetradecanoyl)glucosamine:2,3-bis-(3-hydroxytetradecanoyl)-alpha-D-glucosaminyl-1-phosphate 2,3-bis(3-hydroxytetradecanoyl)-glucosaminyltransferase, EC 2.4.1.182
   UDP-2,3-bis(3-hydroxytetradecanoyl)glucosamine + Lipid X ⇌ UDP + Lipid A disaccharide  (cytosol)
   Genes: PNK_RS02715
   KEGG R04606

12. ATP:2,3,2',3'-tetrakis(3-hydroxytetradecanoyl)-D-glucosaminyl-beta-D-1,6-glucosaminyl-alpha-phosphate 4-O'-phosphotransferase, EC 2.7.1.130
   ATP + Lipid A disaccharide ⇌ ADP + H+ + Lipid IV(A)  (cytosol)
   Genes: PNK_RS10550
   KEGG R04657

13. UDP-2,3-bis[(3R)-3-hydroxymyristoyl]-alpha-D-glucosamine 2,3-bis[(3R)-3-hydroxymyristoyl]-beta-D-glucosaminyl 1-phosphate phosphohydrolase, EC 3.6.1.54
   H2O + UDP-2,3-bis(3-hydroxytetradecanoyl)glucosamine → 2 H+ + UMP + Lipid X  (cytosol)
   KEGG R04549

14. D-glycero-beta-D-manno-heptose-7-phosphate aldose-ketose-isomerase, EC 5.3.1.28
   Sedoheptulose7-phosphate → D-Glycero-D-manno-heptose7-phosphate  (cytosol)
   KEGG R09768

15. ATP:D-glycero-beta-D-manno-heptose 7-phosphate 1-phosphotransferase, EC 2.7.1.167
   ATP + D-Glycero-D-manno-heptose7-phosphate → ADP + H+ + D-Glycero-D-manno-heptose1-7-bisphosphate  (cytosol)
   KEGG R05646

16. D-glycero-beta-D-manno-heptose 1,7-bisphosphate 7-phosphohydrolase, EC 3.1.3.82
   H2O + D-Glycero-D-manno-heptose1-7-bisphosphate → Phosphate + D-Glycero-D-manno-heptose1-phosphate  (cytosol)
   KEGG R05647

17. ATP:D-glycero-beta-D-manno-heptose 1-phosphate adenylyltransferase, EC 2.7.7.70
   ATP + D-Glycero-D-manno-heptose1-phosphate → PPi + ADP-D-glycero-D-manno-heptose  (cytosol)
   KEGG R05644

18. ADP-D-glycero-D-manno-heptose 6-epimerase, EC 5.1.3.20
   ADP-D-glycero-D-manno-heptose ⇌ ADP-L-glycero-D-manno-heptose  (cytosol)
   Genes: PNK_RS07785
   KEGG R05176

Genes: PNK_RS10550, PNK_RS02040, PNK_RS02715, PNK_RS04455, PNK_RS09775, PNK_RS04840, PNK_RS04850, PNK_RS09765, PNK_RS07785

Subsystem: Lipopolysaccharide biosynthesis